One subsystem of Lactobacillus gigeriorum DSM 23908 = CRBIP 24.85 (Tjmoutinho/Lactobacillus), a genome-scale metabolic model of Lactobacillus gigeriorum DSM 23908 = CRBIP 24.85: 7 reactions and 2 genes.
The model file names no subsystems; reactions are grouped by the subsystem or pathway that their identifiers have in BiGG, VMH, KEGG or MetaCyc, so a group may be only a fragment of its pathway.

reaction | equation | compartment | EC | gene rule | PMID
L-Tyrosine:2-oxoglutarate aminotransferase | 2-Oxoglutarate + L-Tyrosine <=> L-Glutamate + p-hydroxyphenylpyruvate | cytosol | 2.6.1.1, 2.6.1.5, 2.6.1.57 | 1423751_._3_._peg_._1578 or 1423751_._3_._peg_._81 | -
rxn03397_c | S-Adenosyl-L-methionine + 2-Octaprenyl-6-methoxy-1,4-benzoquinone => S-Adenosyl-homocysteine + H+ + 2-Octaprenyl-3-methyl-6-methoxy-1,4-benzoquinone | cytosol | 2.1.1.201 | - | -
2-Octaprenyl-3-methyl-6-methoxy-1,4-benzoquinone ,NADPH2:oxygen oxidoreductase | NADPH + O2 + H+ + 2-Octaprenyl-3-methyl-6-methoxy-1,4-benzoquinone => H2O + NADP + 2-Octaprenyl-3-methyl-5-hydroxy-6-methoxy-1,4-benzoquinone | cytosol | 1.14.13.- | - | -
3-demethylubiquinone-9 3-o-methyltransferase | S-Adenosyl-L-methionine + 2-Octaprenyl-3-methyl-5-hydroxy-6-methoxy-1,4-benzoquinone => S-Adenosyl-homocysteine + H+ + Ubiquinone-8 | cytosol | 2.1.1.64 | - | -
all-trans-octaprenyl-diphosphate:4-hydroxybenzoate 3-octaprenyltransferase | 4-Hydroxybenzoate + Farnesylfarnesylgeraniol => PPi + H+ + 3-Octaprenyl-4-hydroxybenzoate | cytosol | 2.5.1.-, 2.5.1.39 | - | -
3-octaprenyl-4-hydroxybenzoate carboxy-lyase | H+ + 3-Octaprenyl-4-hydroxybenzoate => CO2 + 2-Octaprenylphenol | cytosol | 4.1.1.- | - | -
S-adenosyl-L-methionine:3-(all-trans-octaprenyl)benzene-1,2-diol 2-O-methyltransferase | S-Adenosyl-L-methionine + 2-Octaprenyl-6-hydroxyphenol => S-Adenosyl-homocysteine + H+ + 2-Octaprenyl-6-methoxyphenol | cytosol | 2.1.1.222 | - | -

Subsystem: Ubiquinone and other terpenoid-quinone biosynthesis